# Nucleotide metabolism - Polaribacter pectinis
KEGG pathway ppec01232
Organism: Polaribacter pectinis (Prokaryotes > Bacteria > Bacteroidota > Polaribacter)
Genes are placed on KEGG's reference pathway by orthology. The organism may not use every step.
Only part of this genome's gene assignments is listed here.
Class: Pathway map

[Deoxyribonucleotide biosynthesis, ADP/GDP/CDP/UDP => dATP/dGTP/dCTP/dUTP (module M00053, complete in this genome)]
1) ADP => dADP. dADP + Thioredoxin disulfide + H2O <=> Thioredoxin + ADP (R02017, EC 1.17.4.1). Catalysed by ribonucleoside-diphosphate reductase alpha chain: H9W90_14470; ribonucleoside-diphosphate reductase beta chain: H9W90_14465.
2) dADP <=> dATP. ATP + dADP <=> ADP + dATP (R01137, EC 2.7.4.6). Catalysed by nucleoside-diphosphate kinase: H9W90_03470.
3) New starting compound: GDP => dGDP. dGDP + Thioredoxin disulfide + H2O <=> GDP + Thioredoxin (R02019, EC 1.17.4.1). Catalysed by ribonucleoside-diphosphate reductase alpha chain: H9W90_14470; ribonucleoside-diphosphate reductase beta chain: H9W90_14465.
4) dGDP <=> dGTP. ATP + dGDP <=> ADP + dGTP (R01857, EC 2.7.4.6). Catalysed by nucleoside-diphosphate kinase: H9W90_03470.
5) New starting compound: CDP => dCDP. dCDP + Thioredoxin disulfide + H2O <=> Thioredoxin + CDP (R02024, EC 1.17.4.1). Catalysed by ribonucleoside-diphosphate reductase alpha chain: H9W90_14470; ribonucleoside-diphosphate reductase beta chain: H9W90_14465.
6) dCDP <=> dCTP. ATP + dCDP <=> ADP + dCTP (R02326, EC 2.7.4.6). Catalysed by nucleoside-diphosphate kinase: H9W90_03470.
7) New starting compound: UDP <=> dUDP. dUDP + Thioredoxin disulfide + H2O <=> Thioredoxin + UDP (R02018, EC 1.17.4.1). Catalysed by ribonucleoside-diphosphate reductase alpha chain: H9W90_14470; ribonucleoside-diphosphate reductase beta chain: H9W90_14465.
8) dUDP <=> dUTP. ATP + dUDP <=> ADP + dUTP (R02331, EC 2.7.4.6). Catalysed by nucleoside-diphosphate kinase: H9W90_03470.

[Guanine ribonucleotide biosynthesis, IMP => GDP,GTP (module M00050, complete in this genome)]
1) IMP => Xanthosine 5'-phosphate. IMP + NAD+ + H2O <=> Xanthosine 5'-phosphate + NADH + H+ (R01130, EC 1.1.1.205). Catalysed by IMP dehydrogenase: guaB (H9W90_03545).
2) Xanthosine 5'-phosphate => GMP. ATP + Xanthosine 5'-phosphate + Ammonia <=> AMP + Diphosphate + GMP (R01230, EC 6.3.5.2). Catalysed by GMP synthase (glutamine-hydrolysing): guaA (H9W90_01360). Alternatively: ATP + Xanthosine 5'-phosphate + L-Glutamine + H2O <=> AMP + Diphosphate + GMP + L-Glutamate (R01231, EC 6.3.5.2). Catalysed by GMP synthase (glutamine-hydrolysing): guaA.
3) GMP <=> GDP. ATP + GMP <=> ADP + GDP (R00332, EC 2.7.4.8). Catalysed by guanylate kinase: gmk (H9W90_11845).
4) GDP <=> GTP. ATP + GDP <=> ADP + GTP (R00330, EC 2.7.4.6). Catalysed by nucleoside-diphosphate kinase: H9W90_03470.

[Pyrimidine ribonucleotide biosynthesis, UMP => UDP/UTP,CDP/CTP (module M00052, complete in this genome)]
1) UMP <=> UDP. ATP + UMP <=> ADP + UDP (R00158, EC 2.7.4.22). Catalysed by uridylate kinase: H9W90_13760.
2) UDP <=> UTP. ATP + UDP <=> ADP + UTP (R00156, EC 2.7.4.6). Catalysed by nucleoside-diphosphate kinase: H9W90_03470.
3) UTP => CTP. ATP + UTP + Ammonia <=> ADP + Orthophosphate + CTP (R00571, EC 6.3.4.2). Catalysed by CTP synthase: H9W90_04055. Alternatively: ATP + UTP + L-Glutamine + H2O <=> ADP + Orthophosphate + CTP + L-Glutamate (R00573, EC 6.3.4.2). Catalysed by CTP synthase: H9W90_04055.
4) CTP <=> CDP. ATP + CDP <=> ADP + CTP (R00570, EC 2.7.4.6). Catalysed by nucleoside-diphosphate kinase: H9W90_03470.

[Adenine ribonucleotide biosynthesis, IMP => ADP,ATP (module M00049, complete in this genome)]
1) IMP => N6-(1,2-Dicarboxyethyl)-AMP. GTP + IMP + L-Aspartate <=> GDP + Orthophosphate + N6-(1,2-Dicarboxyethyl)-AMP (R01135, EC 6.3.4.4). Catalysed by adenylosuccinate synthase: H9W90_04800.
2) N6-(1,2-Dicarboxyethyl)-AMP => AMP. N6-(1,2-Dicarboxyethyl)-AMP <=> Fumarate + AMP (R01083, EC 4.3.2.2). Catalysed by adenylosuccinate lyase: purB (H9W90_03350).
3) AMP <=> ADP. ATP + AMP <=> 2 ADP (R00127, EC 2.7.4.3). Catalysed by adenylate kinase: H9W90_09120.
4) ADP <=> ATP. ATP + NDP <=> ADP + Nucleoside triphosphate (R00331, EC 2.7.4.6). Catalysed by nucleoside-diphosphate kinase: H9W90_03470.

[Pyrimidine deoxyribonucleotide biosynthesis, UDP => dTTP (module M00938, partly present)]
1) UDP <=> dUDP. Reaction R02018 (H9W90_14470, H9W90_14465), as in step 7 of module M00053.
2) dUDP <=> dUTP. Reaction R02331 (H9W90_03470), as in step 8 of module M00053.
3) dUTP => dUMP. dUTP + H2O <=> dUMP + Diphosphate (R02100, EC 3.6.1.23). Catalysed by dUTP diphosphatase: dut (H9W90_12560).
4) dUMP => dTMP. dUMP + 5,10-Methylenetetrahydrofolate <=> Dihydrofolate + dTMP (R02101, EC 2.1.1.45). Catalysed by thymidylate synthase: H9W90_00340.
5) dTMP => dTDP. Reaction R02094.
6) dTDP <=> dTTP. ATP + dTDP <=> ADP + dTTP (R02093, EC 2.7.4.6). Catalysed by nucleoside-diphosphate kinase: H9W90_03470.

[Guanine ribonucleotide degradation, GMP => Urate (module M00959, partly present)]
1) GMP => Guanosine. GMP + H2O <=> Guanosine + Orthophosphate (R01227, EC 3.1.3.5). Catalysed by 5'/3'-nucleotidase: surE (H9W90_00525).
2) Guanosine <=> Guanine. Guanosine + Orthophosphate <=> Guanine + alpha-D-Ribose 1-phosphate (R02147, EC 2.4.2.1). Catalysed by purine-nucleoside phosphorylase: H9W90_00040.
3) Guanine => Xanthine. Guanine + H2O <=> Xanthine + Ammonia (R01676, EC 3.5.4.3). Catalysed by guanine deaminase: H9W90_02995.
4) Xanthine => Urate. Reaction R02103 or R02107.

[Further reactions]
* IMP => Inosine. IMP + H2O <=> Inosine + Orthophosphate (R01126, EC 3.1.3.5). Catalysed by 5'/3'-nucleotidase: surE.
* AMP => Adenosine. AMP + H2O <=> Adenosine + Orthophosphate (R00183, EC 3.1.3.5). Catalysed by 5'/3'-nucleotidase: surE.
* Inosine <=> Hypoxanthine. Inosine + Orthophosphate <=> Hypoxanthine + alpha-D-Ribose 1-phosphate (R01863, EC 2.4.2.1). Catalysed by purine-nucleoside phosphorylase: H9W90_00040.
* Adenine => Hypoxanthine. Adenine + H2O <=> Hypoxanthine + Ammonia (R01244, EC 3.5.4.2). Catalysed by adenine deaminase: ade (H9W90_00475).
* dGTP => Deoxyguanosine. dGTP + H2O <=> Deoxyguanosine + Triphosphate (R01856, EC 3.1.5.1). Catalysed by dGTPase: H9W90_14480.
* dGMP => Deoxyguanosine. dGMP + H2O <=> Deoxyguanosine + Orthophosphate (R01968, EC 3.1.3.5). Catalysed by 5'/3'-nucleotidase: surE.
* Deoxyguanosine <=> Guanine. Deoxyguanosine + Orthophosphate <=> Guanine + 2-Deoxy-D-ribose 1-phosphate (R01969, EC 2.4.2.1). Catalysed by purine-nucleoside phosphorylase: H9W90_00040.
* dGMP <=> dGDP. ATP + dGMP <=> ADP + dGDP (R02090, EC 2.7.4.8). Catalysed by guanylate kinase: gmk.
* Uracil => UMP. UMP + Diphosphate <=> Uracil + 5-Phospho-alpha-D-ribose 1-diphosphate (R00966, EC 2.4.2.9). Catalysed by uracil phosphoribosyltransferase: upp (H9W90_11825); pyrimidine operon attenuation protein / uracil phosphoribosyltransferase: H9W90_04760, pyrR (H9W90_07770).
* UMP => Uridine. UMP + H2O <=> Uridine + Orthophosphate (R00963, EC 3.1.3.5). Catalysed by 5'/3'-nucleotidase: surE.
* Uridine => UMP. ATP + Uridine <=> ADP + UMP (R00964, EC 2.7.1.48). Catalysed by uridine kinase: udk (H9W90_01430).
* Uridine => UMP. GTP + Uridine <=> GDP + UMP (R00968, EC 2.7.1.48). Catalysed by uridine kinase: udk.
* Uridine <=> Uracil. Uridine + Orthophosphate <=> Uracil + alpha-D-Ribose 1-phosphate (R01876, EC 2.4.2.3). Catalysed by uridine phosphorylase: H9W90_05245.
* CMP => Cytidine. CMP + H2O <=> Cytidine + Orthophosphate (R00511, EC 3.1.3.5). Catalysed by 5'/3'-nucleotidase: surE.
* Cytidine => CMP. ATP + Cytidine <=> ADP + CMP (R00513, EC 2.7.1.48). Catalysed by uridine kinase: udk.
* CMP <=> CDP. ATP + CMP <=> ADP + CDP (R00512, EC 2.7.4.25). Catalysed by CMP/dCMP kinase: H9W90_06635.
* Cytidine => CMP. GTP + Cytidine <=> GDP + CMP (R00517, EC 2.7.1.48). Catalysed by uridine kinase: udk.
* Cytidine => Uridine. Cytidine + H2O <=> Uridine + Ammonia (R01878, EC 3.5.4.5). Catalysed by cytidine deaminase: cdd (H9W90_01345).
* dCMP => dUMP. dCMP + H2O <=> dUMP + Ammonia (R01663, EC 3.5.4.12). Catalysed by dCMP deaminase: H9W90_12090.
* dUMP => Deoxyuridine. dUMP + H2O <=> Deoxyuridine + Orthophosphate (R02102, EC 3.1.3.5). Catalysed by 5'/3'-nucleotidase: surE.
* Deoxyuridine => dUMP. ATP + Deoxyuridine <=> ADP + dUMP (R02099, EC 2.7.1.21). Catalysed by thymidine kinase: H9W90_14950.
* dCMP => Deoxycytidine. dCMP + H2O <=> Deoxycytidine + Orthophosphate (R01664, EC 3.1.3.5). Catalysed by 5'/3'-nucleotidase: surE.
* Deoxycytidine => dCMP. ATP + Deoxycytidine <=> ADP + dCMP (R01666, EC 2.7.1.74). Catalysed by deoxyadenosine/deoxycytidine kinase: H9W90_00115.
* dCMP <=> dCDP. ATP + dCMP <=> ADP + dCDP (R01665, EC 2.7.4.25). Catalysed by CMP/dCMP kinase: H9W90_06635.
* Deoxycytidine => Deoxyuridine. Deoxycytidine + H2O <=> Deoxyuridine + Ammonia (R02485, EC 3.5.4.5). Catalysed by cytidine deaminase: cdd.
* dTMP => Thymidine. dTMP + H2O <=> Thymidine + Orthophosphate (R01569, EC 3.1.3.5). Catalysed by 5'/3'-nucleotidase: surE.
* Thymidine => dTMP. ATP + Thymidine <=> ADP + dTMP (R01567, EC 2.7.1.21). Catalysed by thymidine kinase: H9W90_14950.
* dTTP => dTMP. dTTP + H2O <=> dTMP + Diphosphate (R11323, EC 3.6.1.-). Catalysed by nucleoside triphosphate pyrophosphatase: maf (H9W90_04735).
* Adenosine <=> Adenine. Adenosine + Orthophosphate <=> Adenine + alpha-D-Ribose 1-phosphate (R01561, EC 2.4.2.1). Catalysed by purine-nucleoside phosphorylase: H9W90_00040.
* Xanthosine 5'-phosphate => Xanthosine. Xanthosine 5'-phosphate + H2O <=> Xanthosine + Orthophosphate (R02719, EC 3.1.3.5). Catalysed by 5'/3'-nucleotidase: surE.
* Xanthosine <=> Xanthine. Xanthosine + Orthophosphate <=> Xanthine + alpha-D-Ribose 1-phosphate (R02297, EC 2.4.2.1). Catalysed by purine-nucleoside phosphorylase: H9W90_00040.
* UTP => UMP. UTP + H2O <=> UMP + Diphosphate (R00662, EC 3.6.1.-). Catalysed by nucleoside triphosphate pyrophosphatase: maf.
* CTP => CMP. CTP + H2O <=> CMP + Diphosphate (R00515, EC 3.6.1.-). Catalysed by nucleoside triphosphate pyrophosphatase: maf.
* XTP => Xanthosine 5'-phosphate. XTP + H2O <=> Xanthosine 5'-phosphate + Diphosphate (R02720, EC 3.6.1.66). Catalysed by XTP/dITP diphosphohydrolase: H9W90_05765.
* dIDP <=> dITP. ATP + dIDP <=> ADP + dITP (R03530, EC 2.7.4.6). Catalysed by nucleoside-diphosphate kinase: H9W90_03470.
* dITP => 2'-Deoxyinosine 5'-phosphate. dITP + H2O <=> 2'-Deoxyinosine 5'-phosphate + Diphosphate (R03531, EC 3.6.1.66). Catalysed by XTP/dITP diphosphohydrolase: H9W90_05765.
* 2'-Deoxyinosine 5'-phosphate => Deoxyinosine. 2'-Deoxyinosine 5'-phosphate + H2O <=> Deoxyinosine + Orthophosphate (R12958, EC 3.1.3.5). Catalysed by 5'/3'-nucleotidase: surE.
* Deoxyinosine <=> Hypoxanthine. Deoxyinosine + Orthophosphate <=> Hypoxanthine + 2-Deoxy-D-ribose 1-phosphate (R02748, EC 2.4.2.1). Catalysed by purine-nucleoside phosphorylase: H9W90_00040.
* IDP <=> ITP. ATP + IDP <=> ADP + ITP (R00722, EC 2.7.4.6). Catalysed by nucleoside-diphosphate kinase: H9W90_03470.
* dAMP <=> dADP. ATP + dAMP <=> ADP + dADP (R01547, EC 2.7.4.3). Catalysed by adenylate kinase: H9W90_09120.
* dAMP => Deoxyadenosine. dAMP + H2O <=> Deoxyadenosine + Orthophosphate (R02088, EC 3.1.3.5). Catalysed by 5'/3'-nucleotidase: surE.
* Deoxyadenosine => dAMP. ATP + Deoxyadenosine <=> ADP + dAMP (R02089, EC 2.7.1.76). Catalysed by deoxyadenosine/deoxycytidine kinase: H9W90_00115.
* Deoxyadenosine <=> Adenine. Deoxyadenosine + Orthophosphate <=> Adenine + 2-Deoxy-D-ribose 1-phosphate (R02557, EC 2.4.2.1). Catalysed by purine-nucleoside phosphorylase: H9W90_00040.

[Modules complete in this genome]
* Adenine ribonucleotide biosynthesis, IMP => ADP,ATP (M00049)
* Guanine ribonucleotide biosynthesis, IMP => GDP,GTP (M00050)
* Pyrimidine ribonucleotide biosynthesis, UMP => UDP/UTP,CDP/CTP (M00052)
* Deoxyribonucleotide biosynthesis, ADP/GDP/CDP/UDP => dATP/dGTP/dCTP/dUTP (M00053)
